AGORA2 Escherichia coli DEC10C: Phenylalanine metabolism
Organism: Escherichia coli DEC10C
33 reactions and 40 genes.

reaction | equation | compartment | EC | gene rule | PMID
3HCINNMH: 3-hydroxycinnamate hydroxylase | 3-hydroxycinnamic acid + H+ + NADH + O2 -> 2,3-dihydroxicinnamic acid + H2O + NAD+ | cytosol | 1.14.13.- | BD55_RS03345 | -
DHCINDO: 2,3-dihydroxycinnamate 1,2-dioxygenase | 2,3-dihydroxicinnamic acid + O2 -> H+ + 2-hydroxy-6-ketononatrienedioate | cytosol | 1.13.11.16 | BD55_RS03350 | -
HKNTDH: 2-hydroxy-6-ketononotrienedioate hydrolase | H2O + 2-hydroxy-6-ketononatrienedioate -> Fumarate + H+ + 2-Oxopent-4-enoate | cytosol | 3.7.1.14 | BD55_RS03355 | -
OP4ENH: 2-oxopent-4-enoate hydratase | H2O + 2-Oxopent-4-enoate -> 4-Hydroxy-2-oxopentanoate | cytosol | 4.2.1.80 | BD55_RS03360 or WP_000160734.1 | -
HOPNTAL: 4-hydroxy-2-oxopentanoate aldolase | 4-Hydroxy-2-oxopentanoate -> Acetaldehyde + Pyruvate | cytosol | 4.1.3.39 | (BD55_RS03370 or WP_001013499.1) or (WP_001013499.1 or BD55_RS03370) | -
3HPPPNH: 3-(3-hydroxy-phenyl)propionate hydroxylase | 3-(3-hydroxy-phenyl)propionate + H+ + NADH + O2 -> 3-(2,3-Dihydroxyphenyl)propanoate + H2O + NAD+ | cytosol | 1.14.13.- | BD55_RS03345 | -
HPPPNDO: 2,3-dihydroxypheylpropionate 1,2-dioxygenase | 3-(2,3-Dihydroxyphenyl)propanoate + O2 -> H+ + 2-Hydroxy-6-oxonona-2,4-diene-1,9-dioate | cytosol | 1.13.11.16 | BD55_RS03350 | -
HKNDDH: 2-hydroxy-6-ketonona-2,4-dienedioic acid hydrolase | H2O + 2-Hydroxy-6-oxonona-2,4-diene-1,9-dioate -> H+ + 2-Oxopent-4-enoate + Succinate | cytosol | 3.7.1.- | BD55_RS03355 | -
CINNDO: Cinnamate dioxygenase | trans-Cinnamate + H+ + NADH + O2 -> cis-3-(3-carboxyethenyl)-3,5-cyclohexadiene-1,2-diol + NAD+ | cytosol | 1.14.12.19, 1.14.12.- | BD55_RS19300 or BD55_RS19305 | -
DHCIND: 2,3-dihydroxycinnamate dehydrogenase | cis-3-(3-carboxyethenyl)-3,5-cyclohexadiene-1,2-diol + NAD+ -> 2,3-dihydroxicinnamic acid + H+ + NADH | cytosol | 1.3.1.87 | BD55_RS19315 | -
DDPA: 3-deoxy-D-arabino-heptulosonate 7-phosphate synthetase | D-Erythrose 4-phosphate + H2O + Phosphoenolpyruvate -> 2-Dehydro-3-deoxy-D-arabino-heptonate 7-phosphate + phosphate | cytosol | 4.1.2.15 | (BD55_RS13295 or BD55_RS05625 or BD55_RS09600) and unknown genes | -
DHQS: 3-dehydroquinate synthase | 2-Dehydro-3-deoxy-D-arabino-heptonate 7-phosphate -> 3-Dehydroquinate + phosphate | cytosol | 4.2.3.4 | WP_000439847.1 or BD55_RS24045 | -
DHQTi: 3-dehydroquinate dehydratase, irreversible | 3-Dehydroquinate -> 3-Dehydroshikimate + H2O | cytosol | 4.2.1.10 | BD55_RS13230 | -
SHK3Dr: shikimate dehydrogenase | 3-Dehydroshikimate + H+ + NADPH <-> NADP+ + Shikimate | cytosol | 1.1.1.25 | BD55_RS23565 or BD55_RS13225 or WP_000451211.1 or WP_000383460.1 | -
SHK3OR: shikimate:NAD+ 3-oxidoreductase | NAD+ + Shikimate <-> 3-Dehydroshikimate + H+ + NADH | cytosol | - | WP_000383460.1 | -
SHKK: shikimate kinase | ATP + Shikimate -> ADP + H+ + Shikimate 5-phosphate | cytosol | 2.7.1.71 | 868182.3.4825_1.peg | -
PSCVT: 3-phosphoshikimate 1-carboxyvinyltransferase | Phosphoenolpyruvate + Shikimate 5-phosphate <-> 5-O-(1-Carboxyvinyl)-3-phosphoshikimate + phosphate | cytosol | 2.5.1.19 | 868182.3.1340_6.peg | -
CHORS: chorismate synthase | 5-O-(1-Carboxyvinyl)-3-phosphoshikimate -> chorismate + phosphate | cytosol | 4.2.3.5 | 868182.3.3595_9.peg | -
CHORM: chorismate mutase | chorismate -> Prephenate | cytosol | 5.4.99.5 | 868182.3.1928_10_23.peg or 868182.3.1929_10_13.peg or 868182.3.761_10.peg | -
LAGAT: L-arogenate aminotransferase | L-Arogenate + 2-Oxoglutarate <-> L-glutamate + Prephenate | cytosol | - | WP_001297164.1 or BD55_RS22520 | -
PHETA1: Phenylalanine Transaminase | 2-Oxoglutarate + L-phenylalanine <-> L-glutamate + keto-phenylpyruvate | cytosol | 2.6.1.1, 2.6.1.42, 2.6.1.5, 2.6.1.57, 2.6.1.58, 2.6.1.9 | 868182.3.105_21.peg or 868182.3.1363_16_21.peg or 868182.3.1363_16_21.peg or 868182.3.2346_21.peg or 868182.3.2347_21.peg or 868182.3.3165_20.peg or 868182.3.5528_16.peg | -
LARGNAT: L-arogenate:2-oxoglutarate aminotransferase | L-Arogenate + Oxaloacetate <-> L-aspartate + Prephenate | cytosol | 2.6.1.57 | 868182.3.105_21.peg or 868182.3.1363_16_21.peg or 868182.3.1363_16_21.peg or 868182.3.2346_21.peg or 868182.3.2347_21.peg or 868182.3.3165_20.peg or 868182.3.5528_16.peg | -
PPNDH: prephenate dehydratase | H+ + Prephenate -> CO2 + H2O + keto-phenylpyruvate | cytosol | 4.2.1.51 | 868182.3.1929_10_13.peg | -
QUI3OR: L-quinate:NADP+ 3-oxidoreductase | NADP+ + Quinate <-> 3-Dehydroquinate + H+ + NADPH | cytosol | - | WP_000383460.1 | -
QUI5OR: Quinate:NAD+ 5-oxidoreductase | NAD+ + Quinate <-> 3-Dehydroquinate + H+ + NADH | cytosol | - | WP_000383460.1 | -
MELTOX: Melilotate 3-monooxygenase | H+ + Melilotate + NADH + O2 -> 3-(2,3-Dihydroxyphenyl)propanoate + H2O + NAD+ | cytosol | 1.14.13.4 | BD55_RS03345 | -
PHYCBOXL: L-Phenylalanine Carboxy-Lyase | H+ + L-phenylalanine -> CO2 + 2-phenylethanamine | cytosol | 4.1.1.28, 4.1.1.53 | BD55_RS27170 or WP_001005579.1 | -
PPPNDO: Phenylpropanoate Dioxygenase | H+ + NADH + O2 + Phenylpropanoate -> cis-3-(3-carboxyethyl)-3,5-cyclohexadiene-1,2-diol + NAD+ | cytosol | 1.14.12.19 | BD55_RS19300 or BD55_RS19305 or (BD55_RS19310 and BD55_RS19320) | -
DHPPD: 2,3-dihydroxyphenylpropionate dehydrogenase | cis-3-(3-carboxyethyl)-3,5-cyclohexadiene-1,2-diol + NAD+ -> 3-(2,3-Dihydroxyphenyl)propanoate + H+ + NADH | cytosol | 1.3.1.87 | BD55_RS19315 | -
r0545: Phenylacetaldehyde:NAD+ Oxidoreductase Phenylalanine Metabolism Styrene Degradation | H2O + NAD+ + phenylacetaldehyde -> 2 H+ + NADH + phenylacetate | cytosol | 1.2.1.5 | BD55_RS11470 | -
PACCOAL: Phenylacetate Coenzyme A Ligase | ATP + CoA + phenylacetate -> AMP + phenylacetyl-CoA(4-) + Diphosphate | cytosol | 6.2.1.30 | BD55_RS11535 | -
PHACOAO: predicted multicomponent oxygenase/reductase subunit for phenylacetic acid degradation | H2O + O2 + phenylacetyl-CoA(4-) -> cis-dihydrodiol derivative of phenylacetyl-CoA | cytosol | 1.14.13.149 | - | -
KACOAT2: Beta-ketoadipyl-CoA thiolase | CoA + cis-dihydrodiol derivative of phenylacetyl-CoA + H2O -> Acetyl-CoA + 3-hydroxyadipyl-CoA | cytosol | 2.3.1.16 | - | -

Genes: BD55_RS03345, 868182.3.1928_10_23.peg, 868182.3.1929_10_13.peg, 868182.3.761_10.peg, 868182.3.3595_9.peg, BD55_RS19300, BD55_RS19305, BD55_RS13295, BD55_RS05625, BD55_RS09600, BD55_RS19315, BD55_RS03350, WP_000439847.1, BD55_RS24045, BD55_RS13230, BD55_RS03355, BD55_RS03370, WP_001013499.1, WP_001297164.1, BD55_RS22520, 868182.3.105_21.peg, 868182.3.1363_16_21.peg, 868182.3.2346_21.peg, 868182.3.2347_21.peg, 868182.3.3165_20.peg, 868182.3.5528_16.peg, BD55_RS03360, WP_000160734.1, BD55_RS11535, BD55_RS27170, WP_001005579.1, BD55_RS19310, BD55_RS19320, 868182.3.1340_6.peg, WP_000383460.1, BD55_RS23565, BD55_RS13225, WP_000451211.1, 868182.3.4825_1.peg, BD55_RS11470